(5Z)-dodecenoate biosynthesis II in an organism or community that the file does not name
Subsystem of GCA_014931415.1 (dienerlab/2026_strain_course), a genome-scale metabolic model of an organism or community that the file does not name. It holds 75 reactions and 10 genes.

reaction | equation | compartment | EC | gene rule | PMID
Dodecanoyl-[acyl-carrier protein]:malonyl-CoA C-acyltransferase(decarboxylating, oxoacyl- and enoyl-reducing) | H+ + NADH + (2E)-Dodecenoyl-[acp] => NAD + Dodecanoyl-ACP | cytosol | 2.3.1.85, 2.3.1.86 | CP063121_1_1369 or CP063121_1_1693 or CP063121_1_1817 | -
dodecanoyl-[acyl-carrier-protein]:malonyl-[acyl-carrier-protein] C-acyltransferase (decarboxylating) | H+ + Dodecanoyl-ACP + Malonyl-acyl-carrierprotein- => CO2 + 3-oxotetradecanoyl-acp + ACP | cytosol | 2.3.1.85, 2.3.1.86 | CP063121_1_1369 or CP063121_1_1614 or CP063121_1_1817 or CP063121_1_208 or CP063121_1_213 | -
(3R)-3-Hydroxytetradecanoyl-[acyl-carrier-protein]:NADP+ oxidoreductase | NADP + HMA <=> H+ + NADPH + 3-oxotetradecanoyl-acp | cytosol | 2.3.1.85, 2.3.1.86 | CP063121_1_1369 or CP063121_1_1817 or CP063121_1_207 or CP063121_1_211 | -
(3R)-3-Hydroxybutanoyl-[acyl-carrier-protein] hydro-lyase | (R)-3-Hydroxybutanoyl-[acyl-carrier protein] => H2O + But-2-enoyl-[acyl-carrier protein] | cytosol | 4.2.1.59 | CP063121_1_1469 or CP063121_1_909 | -
Butyryl-[acyl-carrier protein]:malonyl-CoA C-acyltransferase(decarboxylating, oxoacyl- and enoyl-reducing) | H+ + NADH + But-2-enoyl-[acyl-carrier protein] => NAD + Butyryl-ACP | cytosol | 2.3.1.85, 2.3.1.86 | CP063121_1_1369 or CP063121_1_1693 or CP063121_1_1817 | -
butyryl-[acyl-carrier protein]:malonyl-[acyl-carrier-protein] C-acyltransferase (decarboxylating) | H+ + Butyryl-ACP + Malonyl-acyl-carrierprotein- => CO2 + 3-Oxohexanoyl-[acp] + ACP | cytosol | 2.3.1.85, 2.3.1.86 | CP063121_1_1369 or CP063121_1_1614 or CP063121_1_1817 or CP063121_1_208 or CP063121_1_213 | -
(3R)-3-Hydroxyhexanoyl-[acyl-carrier-protein]:NADP+ oxidoreductase | NADP + D-3-Hydroxyhexanoyl-[acp] <=> H+ + NADPH + 3-Oxohexanoyl-[acp] | cytosol | 2.3.1.85, 2.3.1.86 | CP063121_1_1369 or CP063121_1_1817 or CP063121_1_207 or CP063121_1_211 | -
3-hydroxyacyl-[acyl-carrier-protein] dehydratase (n-C4:0) | (R)-3-Hydroxyacyl-[acyl-carrier protein] <=> H2O + But-2-enoyl-[acyl-carrier protein] | cytosol | 4.2.1.59 | CP063121_1_1469 or CP063121_1_909 | -
(3R)-3-Hydroxybutanoyl-[acyl-carrier-protein] hydro-lyase | D-3-Hydroxyhexanoyl-[acp] <=> H2O + (2E)-Hexenoyl-[acp] | cytosol | 2.3.1.85, 2.3.1.86 | CP063121_1_1369 or CP063121_1_1469 or CP063121_1_1817 or CP063121_1_909 | -
Hexanoyl-[acyl-carrier protein]:malonyl-CoA C-acyltransferase(decarboxylating, oxoacyl- and enoyl-reducing) | H+ + NADH + (2E)-Hexenoyl-[acp] => NAD + Hexanoyl-ACP | cytosol | 2.3.1.85, 2.3.1.86 | CP063121_1_1369 or CP063121_1_1693 or CP063121_1_1817 | -
hexanoyl-[acyl-carrier protein]:malonyl-[acyl-carrier-protein] C-acyltransferase (decarboxylating) | H+ + Hexanoyl-ACP + Malonyl-acyl-carrierprotein- => CO2 + 3-oxooctanoyl-acp + ACP | cytosol | 2.3.1.85, 2.3.1.86 | CP063121_1_1369 or CP063121_1_1614 or CP063121_1_1817 or CP063121_1_208 or CP063121_1_213 | -
(3R)-3-Hydroxyoctanoyl-[acyl-carrier-protein]:NADP+ oxidoreductase | NADP + (R)-3-Hydroxyoctanoyl-[acyl-carrier protein] <=> H+ + NADPH + 3-oxooctanoyl-acp | cytosol | 2.3.1.85, 2.3.1.86 | CP063121_1_1369 or CP063121_1_1817 or CP063121_1_207 or CP063121_1_211 | -
(3R)-3-Hydroxypalmitoyl-[acyl-carrier-protein] hydro-lyase | R-3-hydroxypalmitoyl-acyl-carrierprotein- <=> H2O + (2E)-Hexadecenoyl-[acp] | cytosol | 2.3.1.85, 2.3.1.86 | CP063121_1_1369 or CP063121_1_1469 or CP063121_1_1817 or CP063121_1_909 | -
Hexadecanoyl-[acyl-carrier protein]:malonyl-CoA C-acyltransferase(decarboxylating, oxoacyl- and enoyl-reducing) | H+ + NADH + (2E)-Hexadecenoyl-[acp] => NAD + hexadecanoyl-acp | cytosol | 2.3.1.85, 2.3.1.86 | CP063121_1_1369 or CP063121_1_1693 or CP063121_1_1817 | -
trans hexadecenoyl-[acp] reductase | H+ + NADH + (2E)-Hexadecenoyl-[acp] => NAD + Palmitoyl-ACP | cytosol | 1.3.1.9 | CP063121_1_1693 | -
3-oxoacyl-[acyl-carrier-protein] synthase (n-C18:0) | H+ + Malonyl-acyl-carrierprotein- + Palmitoyl-ACP => CO2 + ACP + 3-Oxooctadecanoyl-[acyl-carrier protein] | cytosol | 2.3.1.179, 2.3.1.41 | CP063121_1_1614 or CP063121_1_208 | -
3-oxoacyl-[acyl-carrier-protein] reductase (n-C18:0) | H+ + NADPH + 3-Oxooctadecanoyl-[acyl-carrier protein] <=> NADP + R-3-Hydroxyoctadecanoyl-acyl-carrierprotein- | cytosol | 1.1.1.100 | CP063121_1_207 or CP063121_1_211 | -
3-hydroxyacyl-[acyl-carrier-protein] dehydratase (n-C18:0) | R-3-Hydroxyoctadecanoyl-acyl-carrierprotein- => H2O + trans-octadec-2-enoyl-[acyl-carrier protein] | cytosol | 4.2.1.59 | CP063121_1_1469 or CP063121_1_909 | -
(3R)-3-Hydroxybutanoyl-[acyl-carrier-protein] hydro-lyase | (R)-3-Hydroxyoctanoyl-[acyl-carrier protein] => H2O + (2E)-Octenoyl-[acp] | cytosol | 2.3.1.85, 2.3.1.86 | CP063121_1_1369 or CP063121_1_1469 or CP063121_1_1817 or CP063121_1_909 | -
Octanoyl-[acyl-carrier protein]:malonyl-CoA C-acyltransferase(decarboxylating, oxoacyl- and enoyl-reducing) | H+ + NADH + (2E)-Octenoyl-[acp] => NAD + Octanoyl-ACP | cytosol | 2.3.1.85, 2.3.1.86 | CP063121_1_1369 or CP063121_1_1693 or CP063121_1_1817 | -
Octanoyl-[acyl-carrier protein]:malonyl-[acyl-carrier-protein] C-acyltransferase (decarboxylating) | H+ + Octanoyl-ACP + Malonyl-acyl-carrierprotein- => CO2 + 3-oxodecanoyl-acp + ACP | cytosol | 2.3.1.85, 2.3.1.86 | CP063121_1_1369 or CP063121_1_1614 or CP063121_1_1817 or CP063121_1_208 or CP063121_1_213 | -
(3R)-3-Hydroxydecanoyl-[acyl-carrier-protein]:NADP+ oxidoreductase | H+ + NADPH + 3-oxodecanoyl-acp => NADP + (R)-3-Hydroxydecanoyl-[acyl-carrier protein] | cytosol | 2.3.1.85, 2.3.1.86 | CP063121_1_1369 or CP063121_1_1817 or CP063121_1_207 or CP063121_1_211 | -
(3R)-3-Hydroxybutanoyl-[acyl-carrier-protein] hydro-lyase | (R)-3-Hydroxydecanoyl-[acyl-carrier protein] <=> H2O + (2E)-Decenoyl-[acp] | cytosol | 2.3.1.85, 2.3.1.86 | CP063121_1_1369 or CP063121_1_1469 or CP063121_1_1817 or CP063121_1_909 | -
Decanoyl-[acyl-carrier protein]:malonyl-CoA C-acyltransferase(decarboxylating, oxoacyl- and enoyl-reducing) | H+ + NADH + (2E)-Decenoyl-[acp] => NAD + Decanoyl-ACP | cytosol | 2.3.1.85, 2.3.1.86 | CP063121_1_1369 or CP063121_1_1693 or CP063121_1_1817 | -
Decanoyl-[acyl-carrier protein]:malonyl-[acyl-carrier-protein] C-acyltransferase (decarboxylating) | H+ + Decanoyl-ACP + Malonyl-acyl-carrierprotein- => CO2 + 3-oxododecanoyl-acp + ACP | cytosol | 2.3.1.85, 2.3.1.86 | CP063121_1_1369 or CP063121_1_1614 or CP063121_1_1817 or CP063121_1_208 or CP063121_1_213 | -
(3R)-3-Hydroxydodecanoyl-[acyl-carrier-protein]:NADP+ oxidoreductase | NADP + D-3-Hydroxydodecanoyl-[acp] <=> H+ + NADPH + 3-oxododecanoyl-acp | cytosol | 2.3.1.85, 2.3.1.86 | CP063121_1_1369 or CP063121_1_1817 or CP063121_1_207 or CP063121_1_211 | -
(3R)-3-Hydroxypalmitoyl-[acyl-carrier-protein] hydro-lyase | HMA <=> H2O + (2E)-Tetradecenoyl-[acp] | cytosol | 2.3.1.85, 2.3.1.86 | CP063121_1_1369 or CP063121_1_1469 or CP063121_1_1817 or CP063121_1_909 | -
Tetradecanoyl-[acyl-carrier protein]:malonyl-CoA C-acyltransferase(decarboxylating, oxoacyl- and enoyl-reducing) | H+ + NADH + (2E)-Tetradecenoyl-[acp] => NAD + Myristoyl-ACP | cytosol | 2.3.1.85, 2.3.1.86 | CP063121_1_1369 or CP063121_1_1693 or CP063121_1_1817 | -
Tetradecanoyl-[acyl-carrier protein]:malonyl-[acyl-carrier-protein] C-acyltransferase (decarboxylating) | H+ + Myristoyl-ACP + Malonyl-acyl-carrierprotein- => CO2 + 3-oxohexadecanoyl-acp + ACP | cytosol | 2.3.1.85, 2.3.1.86 | CP063121_1_1369 or CP063121_1_1614 or CP063121_1_1817 or CP063121_1_208 or CP063121_1_213 | -
(3R)-3-Hydroxypalmitoyl-[acyl-carrier-protein]:NADP+ oxidoreductase | NADP + R-3-hydroxypalmitoyl-acyl-carrierprotein- <=> H+ + NADPH + 3-oxohexadecanoyl-acp | cytosol | 2.3.1.85, 2.3.1.86 | CP063121_1_1369 or CP063121_1_1817 or CP063121_1_207 or CP063121_1_211 | -
(3R)-3-Hydroxybutanoyl-[acyl-carrier protein]:NADP+ oxidoreductase | NADP + (R)-3-Hydroxybutanoyl-[acyl-carrier protein] <=> H+ + NADPH + Acetoacetyl-ACP | cytosol | 2.3.1.85, 2.3.1.86 | CP063121_1_1369 or CP063121_1_1817 or CP063121_1_207 or CP063121_1_211 | -
Acyl-[acyl-carrier-protein]:malonyl-[acyl-carrier-protein] C-acyltransferase (decarboxylating) | H+ + Malonyl-acyl-carrierprotein- + Acetyl-ACP => CO2 + Acetoacetyl-ACP + ACP | cytosol | 2.3.1.85, 2.3.1.86 | CP063121_1_1369 or CP063121_1_1614 or CP063121_1_1817 or CP063121_1_208 or CP063121_1_213 | -
4-methyl-3-oxo-hexanoyl-ACP:NADP+ oxidoreductase | H+ + NADPH + 4-methyl-3-oxo-hexanoyl-ACP <=> NADP + 4-methyl-3-hydroxy-hexanoyl-ACP | cytosol | 1.1.1.100 | CP063121_1_207 or CP063121_1_211 | -
6-methyl-3-oxo-octanoyl-ACP:NADP+ oxidoreductase | H+ + NADPH + 6-methyl-3-oxo-octanoyl-ACP <=> NADP + 6-methyl-3-hydroxy-octanoyl-ACP | cytosol | 1.1.1.100 | CP063121_1_207 or CP063121_1_211 | -
8-methyl-3-oxo-decanoyl-ACP:NADP+ oxidoreductase | H+ + NADPH + 8-methyl-3-oxo-decanoyl-ACP <=> NADP + 8-methyl-3-hydroxy-decanoyl-ACP | cytosol | 1.1.1.100 | CP063121_1_207 or CP063121_1_211 | -
10-methyl-3-oxo-dodecanoyl-ACP:NADP+ oxidoreductase | H+ + NADPH + 10-methyl-3-oxo-dodecanoyl-ACP <=> NADP + 10-methyl-3-hydroxy-dodecanoyl-ACP | cytosol | 1.1.1.100 | CP063121_1_207 or CP063121_1_211 | -
12-methyl-3-oxo-tetra-decanoyl-ACP:NADP+ oxidoreductase | H+ + NADPH + 12-methyl-3-oxo-tetra-decanoyl-ACP <=> NADP + 12-methyl-3-hydroxy-tetra-decanoyl-ACP | cytosol | 1.1.1.100 | CP063121_1_207 or CP063121_1_211 | -
14-methyl-3-oxo-hexa-decanoyl-ACP:NADP+ oxidoreductase | H+ + NADPH + 14-methyl-3-oxo-hexa-decanoyl-ACP <=> NADP + 14-methyl-3-hydroxy-hexa-decanoyl-ACP | cytosol | 1.1.1.100 | CP063121_1_207 or CP063121_1_211 | -
5-methyl-3-oxo-hexanoyl-ACP:NADP+ oxidoreductase | H+ + NADPH + 5-methyl-3-oxo-hexanoyl-ACP <=> NADP + 5-methyl-3-hydroxy-hexanoyl-ACP | cytosol | 1.1.1.100 | CP063121_1_207 or CP063121_1_211 | -
7-methyl-3-oxo-octanoyl-ACP:NADP+ oxidoreductase | H+ + NADPH + 7-methyl-3-oxo-octanoyl-ACP <=> NADP + 7-methyl-3-hydroxy-octanoyl-ACP | cytosol | 1.1.1.100 | CP063121_1_207 or CP063121_1_211 | -
9-methyl-3-oxo-decanoyl-ACP:NADP+ oxidoreductase | H+ + NADPH + 9-methyl-3-oxo-decanoyl-ACP <=> NADP + 9-methyl-3-hydroxy-decanoyl-ACP | cytosol | 1.1.1.100 | CP063121_1_207 or CP063121_1_211 | -
11-methyl-3-oxo-dodecanoyl-ACP:NADP+ oxidoreductase | H+ + NADPH + 11-methyl-3-oxo-dodecanoyl-ACP <=> NADP + 11-methyl-3-hydroxy-dodecanoyl-ACP | cytosol | 1.1.1.100 | CP063121_1_207 or CP063121_1_211 | -
13-methyl-3-oxo-tetra-decanoyl-ACP:NADP+ oxidoreductase | H+ + NADPH + 13-methyl-3-oxo-tetra-decanoyl-ACP <=> NADP + 13-methyl-3-hydroxy-tetra-decanoyl-ACP | cytosol | 1.1.1.100 | CP063121_1_207 or CP063121_1_211 | -
15-methyl-3-oxo-hexa-decanoyl-ACP:NADP+ oxidoreductase | H+ + NADPH + 15-methyl-3-oxo-hexa-decanoyl-ACP <=> NADP + 15-methyl-3-hydroxy-hexa-decanoyl-ACP | cytosol | 1.1.1.100 | CP063121_1_207 or CP063121_1_211 | -
4-methyl-3-oxo-pentanoyl-ACP:NADP+ oxidoreductase | H+ + NADPH + 4-methyl-3-oxo-pentanoyl-ACP <=> NADP + 4-methyl-3-hydroxy-pentanoyl-ACP | cytosol | 1.1.1.100 | CP063121_1_207 or CP063121_1_211 | -
6-methyl-3-oxo-heptanoyl-ACP:NADP+ oxidoreductase | H+ + NADPH + 6-methyl-3-oxo-heptanoyl-ACP <=> NADP + 6-methyl-3-hydroxy-heptanoyl-ACP | cytosol | 1.1.1.100 | CP063121_1_207 or CP063121_1_211 | -
8-methyl-3-oxo-nonanoyl-ACP:NADP+ oxidoreductase | H+ + NADPH + 8-methyl-3-oxo-nonanoyl-ACP <=> NADP + 8-methyl-3-hydroxy-nonanoyl-ACP | cytosol | 1.1.1.100 | CP063121_1_207 or CP063121_1_211 | -
10-methyl-3-oxo-undecanoyl-ACP:NADP+ oxidoreductase | H+ + NADPH + 10-methyl-3-oxo-undecanoyl-ACP <=> NADP + 10-methyl-3-hydroxy-undecanoyl-ACP | cytosol | 1.1.1.100 | CP063121_1_207 or CP063121_1_211 | -
12-methyl-3-oxo-tridecanoyl-ACP:NADP+ oxidoreductase | H+ + NADPH + 12-methyl-3-oxo-tridecanoyl-ACP <=> NADP + 12-methyl-3-hydroxy-tridecanoyl-ACP | cytosol | 1.1.1.100 | CP063121_1_207 or CP063121_1_211 | -
14-methyl-3-oxo-pentadecanoyl-ACP:NADP+ oxidoreductase | H+ + NADPH + 14-methyl-3-oxo-pentadecanoyl-ACP <=> NADP + 14-methyl-3-hydroxy-pentadecanoyl-ACP | cytosol | 1.1.1.100 | CP063121_1_207 or CP063121_1_211 | -
3-Hydroxyoctodecanoyl-ACP:NADP+ oxidoreductase | H+ + NADPH + 3-Oxooctodecanoyl-ACP <=> NADP + 3-Hydroxyoctodecanoyl-ACP | cytosol | 1.1.1.100 | CP063121_1_207 or CP063121_1_211 | -
acyl-[acyl-carrier-protein]:NAD+ oxidoreductase | H+ + NADH + trans-2,3-Dehydroacyl-[acyl-carrier protein] => NAD + Acyl-[acyl-carrier protein] | cytosol | 1.3.1.9 | CP063121_1_1693 | -
(3R)-3-Hydroxypalmitoyl-[acyl-carrier protein] hydro-lyase | R-3-hydroxypalmitoyl-acyl-carrierprotein- <=> H2O + 2-Hexadecenoyl-[acyl-carrier protein] | cytosol | 4.2.1.59 | CP063121_1_1469 or CP063121_1_909 | -
rxn07579 | H+ + NADH + (2E)-Octadecenoyl-[acp] => NAD + Stearoyl-[acyl-carrier protein] | cytosol | 1.3.1.9 | CP063121_1_1693 | -
3-oxoacyl-[acyl-carrier-protein] synthase (n-C12:1) | H+ + Malonyl-acyl-carrierprotein- + cis-dec-3-enoyl-[acyl-carrier protein] => CO2 + ACP + 3-oxo-cis-dodec-5-enoyl-[acyl-carrier protein] | cytosol | 2.3.1.179, 2.3.1.41 | CP063121_1_1614 or CP063121_1_208 | -
3-oxoacyl-[acyl-carrier-protein] reductase (n-C12:1) | H+ + NADPH + 3-oxo-cis-dodec-5-enoyl-[acyl-carrier protein] <=> NADP + (R)-3-hydroxy-cis-dodec-5-enoyl-[acyl-carrier protein] | cytosol | 1.1.1.100 | CP063121_1_207 or CP063121_1_211 | -
3-hydroxyacyl-[acyl-carrier-protein] dehydratase (n-C12:1) | (R)-3-hydroxy-cis-dodec-5-enoyl-[acyl-carrier protein] => H2O + trans-3-cis-5-dodecenoyl-[acyl-carrier protein] | cytosol | 4.2.1.59 | CP063121_1_1469 or CP063121_1_909 | -
enoyl-[acyl-carrier-protein] reductase (NADH) (n-C12:1) | H+ + NADH + trans-3-cis-5-dodecenoyl-[acyl-carrier protein] <=> NAD + cis-dodec-5-enoyl-[acyl-carrier protein] | cytosol | 1.3.1.9 | CP063121_1_1693 | -
3-oxoacyl-[acyl-carrier-protein] synthase (n-C14:1) | H+ + Malonyl-acyl-carrierprotein- + cis-dodec-5-enoyl-[acyl-carrier protein] => CO2 + ACP + 3-oxo-cis-myristol-7-eoyl-[acyl-carrier protein] | cytosol | 2.3.1.179, 2.3.1.41 | CP063121_1_1614 or CP063121_1_208 | -
3-oxoacyl-[acyl-carrier-protein] reductase (n-C14:1) | H+ + NADPH + 3-oxo-cis-myristol-7-eoyl-[acyl-carrier protein] <=> NADP + (R)-3-hydroxy-cis-myristol-7-eoyl-[acyl-carrier protein] | cytosol | 1.1.1.100 | CP063121_1_207 or CP063121_1_211 | -
3-hydroxyacyl-[acyl-carrier-protein] dehydratase (n-C14:1) | (R)-3-hydroxy-cis-myristol-7-eoyl-[acyl-carrier protein] => H2O + trans-3-cis-7-myristoleoyl-[acyl-carrier protein] | cytosol | 4.2.1.59 | CP063121_1_1469 or CP063121_1_909 | -
enoyl-[acyl-carrier-protein] reductase (NADH) (n-C14:1) | H+ + NADH + trans-3-cis-7-myristoleoyl-[acyl-carrier protein] <=> NAD + Tetradecenoyl-ACP | cytosol | 1.3.1.9 | CP063121_1_1693 | -
3-oxoacyl-[acyl-carrier-protein] synthase (n-C16:1) | H+ + Malonyl-acyl-carrierprotein- + Tetradecenoyl-ACP => CO2 + ACP + 3-oxo-cis-palm-9-eoyl-[acyl-carrier protein] | cytosol | 2.3.1.179, 2.3.1.41 | CP063121_1_1614 or CP063121_1_208 | -
3-oxoacyl-[acyl-carrier-protein] reductase (n-C16:1) | H+ + NADPH + 3-oxo-cis-palm-9-eoyl-[acyl-carrier protein] <=> NADP + (R)-3-hydroxy-cis-palm-9-eoyl-[acyl-carrier protein] | cytosol | 1.1.1.100 | CP063121_1_207 or CP063121_1_211 | -
3-hydroxyacyl-[acyl-carrier-protein] dehydratase (n-C16:1) | (R)-3-hydroxy-cis-palm-9-eoyl-[acyl-carrier protein] => H2O + trans-3-cis-9-palmitoleoyl-[acyl-carrier protein] | cytosol | 4.2.1.59 | CP063121_1_1469 or CP063121_1_909 | -
enoyl-[acyl-carrier-protein] reductase (NADH) (n-C16:1) | H+ + NADH + trans-3-cis-9-palmitoleoyl-[acyl-carrier protein] <=> NAD + Hexadecenoyl-ACP | cytosol | 1.3.1.9 | CP063121_1_1693 | -
3-oxoacyl-[acyl-carrier-protein] synthase (n-C18:1) | H+ + Malonyl-acyl-carrierprotein- + Hexadecenoyl-ACP => CO2 + ACP + 3-oxo-cis-vacc-11-enoyl-[acyl-carrier protein] | cytosol | 2.3.1.179, 2.3.1.41 | CP063121_1_1614 or CP063121_1_208 | -
3-oxoacyl-[acyl-carrier-protein] reductase (n-C18:1) | H+ + NADPH + 3-oxo-cis-vacc-11-enoyl-[acyl-carrier protein] <=> NADP + (R)-3-hydroxy-cis-vacc-11-enoyl-[acyl-carrier protein] | cytosol | 1.1.1.100 | CP063121_1_207 or CP063121_1_211 | -
3-hydroxyacyl-[acyl-carrier-protein] dehydratase (n-C18:1) | (R)-3-hydroxy-cis-vacc-11-enoyl-[acyl-carrier protein] => H2O + trans-3-cis-11-vacceoyl-[acyl-carrier protein] | cytosol | 4.2.1.59 | CP063121_1_1469 or CP063121_1_909 | -
enoyl-[acyl-carrier-protein] reductase (NADH) (n-C18:1) | H+ + NADH + trans-3-cis-11-vacceoyl-[acyl-carrier protein] <=> NAD + Octadecenoyl-ACP | cytosol | 1.3.1.9 | CP063121_1_1693 | -
b-ketoacyl synthetase (Iso-C14:0) | 12 H+ + 8 NADPH + 4 Malonyl-acyl-carrierprotein- + Iso-C6:0 ACP => 4 H2O + 4 CO2 + 8 NADP + 4 ACP + Iso-C14:0 ACP | cytosol | 2.3.1.179, 2.3.1.41 | CP063121_1_1614 or CP063121_1_208 | -
b-ketoacyl synthetase (Iso-C15:0) | 12 H+ + 8 NADPH + 4 Malonyl-acyl-carrierprotein- + Iso-C7:0 ACP => 4 H2O + 4 CO2 + 8 NADP + 4 ACP + iso-C15:0 ACP | cytosol | 2.3.1.179, 2.3.1.41 | CP063121_1_1614 or CP063121_1_208 | -
b-ketoacyl synthetase (C15:0) | 15 H+ + 10 NADPH + 5 Malonyl-acyl-carrierprotein- + Fatty Acid (n-C5:0 ACP) => 5 H2O + 5 CO2 + 10 NADP + 5 ACP + pentadecanoyl-ACP (n-C15:0ACP) | cytosol | 2.3.1.179, 2.3.1.41 | CP063121_1_1614 or CP063121_1_208 | -
b-ketoacyl synthetase (Iso-C16:0) | 15 H+ + 10 NADPH + 5 Malonyl-acyl-carrierprotein- + Iso-C6:0 ACP => 5 H2O + 5 CO2 + 10 NADP + 5 ACP + Iso-C16:0 ACP | cytosol | 2.3.1.179, 2.3.1.41 | CP063121_1_1614 or CP063121_1_208 | -
b-ketoacyl synthetase (C17:0) | 18 H+ + 12 NADPH + 6 Malonyl-acyl-carrierprotein- + Fatty Acid (n-C5:0 ACP) => 6 H2O + 6 CO2 + 12 NADP + 6 ACP + heptadecanoyl-ACP (n-C17:0ACP) | cytosol | 2.3.1.179, 2.3.1.41 | CP063121_1_1614 or CP063121_1_208 | -